One subsystem of Path2Models BMID000000140791, a genome-scale metabolic model of Orientia tsutsugamushi (strain Boryong): 5 reactions and 3 genes.
The model assigns no subsystems; reactions are grouped by the KEGG pathway of their KEGG reaction, so a group may be only a fragment of its pathway. Arrows are two-way because the pipeline did not curate directions.

- H(+) + L-glutamine zwitterion + ADP + phosphate ⇌ NH4(+) + ATP + L-glutamate in the intracellular. L-Glutamate:ammonia ligase (ADP-forming) (EC 6.3.1.2), encoded by OTBS_1575. KEGG R00253.
- H2O + NAD(+) + L-glutamate ⇌ H(+) + NADH(2-) + NH4(+) + 2-oxoglutarate in the intracellular. L-glutamate:NAD+ oxidoreductase (deaminating) (EC 1.4.1.2, 1.4.1.3, 1.4.1.4), encoded by OTBS_2150 or OTBS_1766. KEGG R00243.
- H(+) + NADH(2-) + 2-oxoglutarate + L-glutamine zwitterion ⇌ NAD(+) + 2 L-glutamate in the intracellular. L-glutamate:NAD+ oxidoreductase (transaminating) (EC 1.4.1.14), encoded by OTBS_1766 or OTBS_2150. KEGG R00093.
- H(+) + 2-oxoglutarate + L-glutamine zwitterion + NADPH ⇌ NADP(+) + 2 L-glutamate in the intracellular. L-Glutamate:NADP+ oxidoreductase (transaminating) (EC 1.4.1.13), encoded by OTBS_1766 or OTBS_2150. KEGG R00114.
- H2O + NADP(+) + L-glutamate ⇌ H(+) + NH4(+) + 2-oxoglutarate + NADPH in the intracellular. L-Glutamate:NADP+ oxidoreductase (deaminating) (EC 1.4.1.13, 1.4.1.2, 1.4.1.3, 1.4.1.4), encoded by OTBS_1766 or OTBS_2150. KEGG R00248.

Genes: OTBS_2150, OTBS_1766, OTBS_1575

Subsystem: Nitrogen metabolism